# Cardiolipin Biosynthesis CL(20:4(5Z,8Z,11Z,14Z)/18:1(11Z)/22:6(4Z,7Z,10Z,13Z,16Z,19Z)/22:6(4Z,7Z,10Z,13Z,16Z,19Z)) (SMP0079854, PW080870)

Organism: Bos taurus
Category: Metabolic

## Summary
Cardiolipin (CL) is an important component of the inner mitochondrial membrane where it constitutes about 20% of the total lipid composition. It is essential for the optimal function of numerous enzymes that are involved in mitochondrial energy metabolism. (Wikipedia) Cardiolipin biosynthesis occurs mainly in the mitochondria, but there also exists an alternative synthesis route for CDP-diacylglycerol that takes place in the endoplasmic reticulum. This second route may supplement this pathway. All membrane-localized enzymes are coloured dark green in the image. First, dihydroxyacetone phosphate (or glycerone phosphate) from glycolysis is used by the cytosolic enzyme glycerol-3-phosphate dehydrogenase [NAD(+)] to synthesize sn-glycerol 3-phosphate. Second, the mitochondrial outer membrane enzyme glycerol-3-phosphate acyltransferase esterifies an acyl-group to the sn-1 position of sn-glycerol 3-phosphate to form 1-acyl-sn-glycerol 3-phosphate (lysophosphatidic acid or LPA). Third, the enzyme 1-acyl-sn-glycerol-3-phosphate acyltransferase converts LPA into phosphatidic acid (PA or 1,2-diacyl-sn-glycerol 3-phosphate) by esterifying an acyl-group to the sn-2 position of the glycerol backbone. PA is then transferred to the inner mitochondrial membrane to continue cardiolipin synthesis. Fourth, magnesium-dependent phosphatidate cytidylyltransferase catalyzes the conversion of PA into CDP-diacylglycerol. Fifth, CDP-diacylglycerol--glycerol-3-phosphate 3-phosphatidyltransferase synthesizes phosphatidylglycerophosphate (PGP). Sixth, phosphatidylglycerophosphatase and protein-tyrosine phosphatase dephosphorylates PGP to form phosphatidylglycerol (PG). Last, cardiolipin synthase catalyzes the synthesis of cardiolipin by transferring a phosphatidyl group from a second CDP-diacylglycerol to PG. It requires a divalent metal cation cofactor.

## Reactions and transport
1. NADH + Dihydroxyacetone phosphate + Hydrogen Ion => NAD + Glycerol 3-phosphate; catalysed by Glycerol-3-phosphate dehydrogenase [NAD(+)], cytoplasmic (GPD1)
2. Arachidonyl-CoA + Glycerol 3-phosphate => Coenzyme A + LPA(20:4(5Z,8Z,11Z,14Z)/0:0); catalysed by Dihydroxyacetone phosphate acyltransferase (GNPAT)
3. LPA(20:4(5Z,8Z,11Z,14Z)/0:0) + cis-Vaccenoyl-CoA => Coenzyme A + PA(20:4(5Z,8Z,11Z,14Z)/18:1(11Z)); catalysed by 1-acyl-sn-glycerol-3-phosphate acyltransferase delta (AGPAT4)
4. Transport: PA(20:4(5Z,8Z,11Z,14Z)/18:1(11Z)) [Mitochondrial Outer Membrane] => PA(20:4(5Z,8Z,11Z,14Z)/18:1(11Z)) [Mitochondrial Inner Membrane]
5. Cytidine triphosphate + PA(20:4(5Z,8Z,11Z,14Z)/18:1(11Z)) => CDP-DG(20:4(5Z,8Z,11Z,14Z)/18:1(11Z)) + Pyrophosphate; catalysed by Phosphatidate cytidylyltransferase 2 (CDS2); EC 2.7.7.41
6. CDP-DG(20:4(5Z,8Z,11Z,14Z)/18:1(11Z)) + Glycerol 3-phosphate => Cytidine monophosphate + PGP(20:4(5Z,8Z,11Z,14Z)/18:1(11Z)); catalysed by CDP-diacylglycerol--glycerol-3-phosphate 3-phosphatidyltransferase, mitochondrial (PGS1); EC 2.7.8.5
7. Water + PGP(20:4(5Z,8Z,11Z,14Z)/18:1(11Z)) => Phosphate + PG(20:4(5Z,8Z,11Z,14Z)/18:1(11Z)); catalysed by Protein tyrosine phosphatase, mitochondrial 1 (PTPMT1)
8. CDP-DG(22:6(4Z,7Z,10Z,13Z,16Z,19Z)/22:6(4Z,7Z,10Z,13Z,16Z,19Z)) + PG(20:4(5Z,8Z,11Z,14Z)/18:1(11Z)) => Cytidine monophosphate + CL(20:4(5Z,8Z,11Z,14Z)/18:1(11Z)/22:6(4Z,7Z,10Z,13Z,16Z,19Z)/22:6(4Z,7Z,10Z,13Z,16Z,19Z)); catalysed by CRLS1 protein (CRLS1)

## Linked pathways
Glycolysis via Dihydroxyacetone phosphate

## Proteins
Glycerol-3-phosphate dehydrogenase [NAD(+)], cytoplasmic (GPD1, Q5EA88); Phosphatidate cytidylyltransferase 2 (CDS2, A0JNC1); Dihydroxyacetone phosphate acyltransferase (GNPAT, A4IF87); CDP-diacylglycerol--glycerol-3-phosphate 3-phosphatidyltransferase, mitochondrial (PGS1, Q2KJ28); CRLS1 protein (CRLS1, A5PJS7); Protein tyrosine phosphatase, mitochondrial 1 (PTPMT1, Q2NKZ7); 1-acyl-sn-glycerol-3-phosphate acyltransferase delta (AGPAT4, Q5E9R2)

## Metabolites
Arachidonyl-CoA; CDP-DG(20:4(5Z,8Z,11Z,14Z)/18:1(11Z)); CDP-DG(22:6(4Z,7Z,10Z,13Z,16Z,19Z)/22:6(4Z,7Z,10Z,13Z,16Z,19Z)); CL(20:4(5Z,8Z,11Z,14Z)/18:1(11Z)/22:6(4Z,7Z,10Z,13Z,16Z,19Z)/22:6(4Z,7Z,10Z,13Z,16Z,19Z)); Coenzyme A; Cytidine monophosphate; Cytidine triphosphate; Dihydroxyacetone phosphate; Glycerol 3-phosphate; Hydrogen Ion; LPA(20:4(5Z,8Z,11Z,14Z)/0:0); NAD; NADH; PA(20:4(5Z,8Z,11Z,14Z)/18:1(11Z)); PG(20:4(5Z,8Z,11Z,14Z)/18:1(11Z)); PGP(20:4(5Z,8Z,11Z,14Z)/18:1(11Z)); Phosphate; Pyrophosphate; Water; cis-Vaccenoyl-CoA